Pathway: Biosynthesis of amino acids - Nocardioides pymetrozini R1-1
KEGG pathway npk01230
Organism: Nocardioides pymetrozini R1-1
Genes are placed on KEGG's reference pathway by orthology. The organism may not use every step.
Only part of this genome's gene assignments is listed here.
Class: Pathway map

[Reactions]
- (2S,4S)-4-Hydroxy-2,3,4,5-tetrahydrodipicolinate => 2,3,4,5-Tetrahydrodipicolinate. 2,3,4,5-Tetrahydrodipicolinate + NAD+ + H2O <=> (2S,4S)-4-Hydroxy-2,3,4,5-tetrahydrodipicolinate + NADH + H+ (R04198, EC 1.17.1.8). Catalysed by 4-hydroxy-tetrahydrodipicolinate reductase: dapB (ACJ5H2_08075).
- (2S,4S)-4-Hydroxy-2,3,4,5-tetrahydrodipicolinate => 2,3,4,5-Tetrahydrodipicolinate. 2,3,4,5-Tetrahydrodipicolinate + NADP+ + H2O <=> (2S,4S)-4-Hydroxy-2,3,4,5-tetrahydrodipicolinate + NADPH + H+ (R04199, EC 1.17.1.8). Catalysed by 4-hydroxy-tetrahydrodipicolinate reductase: dapB.
- 2,3,4,5-Tetrahydrodipicolinate => N-Succinyl-2-L-amino-6-oxoheptanedioate. Succinyl-CoA + 2,3,4,5-Tetrahydrodipicolinate + H2O <=> CoA + N-Succinyl-2-L-amino-6-oxoheptanedioate (R04365, EC 2.3.1.117). Catalysed by 2,3,4,5-tetrahydropyridine-2,6-dicarboxylate N-succinyltransferase: dapD (ACJ5H2_06605).
- N-Acetyl-L-glutamate => N-Acetyl-L-glutamate 5-phosphate. ATP + N-Acetyl-L-glutamate <=> ADP + N-Acetyl-L-glutamate 5-phosphate (R02649, EC 2.7.2.8). Catalysed by acetylglutamate kinase: argB (ACJ5H2_09665).
- N-Acetyl-L-glutamate 5-phosphate => N-Acetyl-L-glutamate 5-semialdehyde. N-Acetyl-L-glutamate 5-semialdehyde + Orthophosphate + NADP+ <=> N-Acetyl-L-glutamate 5-phosphate + NADPH + H+ (R03443, EC 1.2.1.38). Catalysed by N-acetyl-gamma-glutamyl-phosphate reductase: argC (ACJ5H2_09650).
- L-Citrulline + L-Aspartate => N-(L-Arginino)succinate. ATP + L-Citrulline + L-Aspartate <=> AMP + Diphosphate + N-(L-Arginino)succinate (R01954, EC 6.3.4.5). Catalysed by argininosuccinate synthase: argG (ACJ5H2_09685).
- 2-Dehydro-3-deoxy-D-arabino-heptonate 7-phosphate => 3-Dehydroquinate. 2-Dehydro-3-deoxy-D-arabino-heptonate 7-phosphate <=> 3-Dehydroquinate + Orthophosphate (R03083, EC 4.2.3.4). Catalysed by 3-dehydroquinate synthase: aroB (ACJ5H2_11365).
- Glycerone phosphate <=> D-Glyceraldehyde 3-phosphate. D-Glyceraldehyde 3-phosphate <=> Glycerone phosphate (R01015, EC 5.3.1.1). Catalysed by triosephosphate isomerase (TIM): tpiA (ACJ5H2_10850).
- Phosphoenolpyruvate => Pyruvate. ATP + Pyruvate <=> ADP + Phosphoenolpyruvate (R00200, EC 2.7.1.40). Catalysed by pyruvate kinase: pyk (ACJ5H2_08810).
- L-Threonine => 2-Oxobutanoate. L-Threonine <=> 2-Oxobutanoate + Ammonia (R00996, EC 4.3.1.19). Catalysed by threonine dehydratase: ilvA (ACJ5H2_18925).
- L-Methionine => S-Adenosyl-L-methionine. Orthophosphate + Diphosphate + S-Adenosyl-L-methionine <=> ATP + L-Methionine + H2O (R00177, EC 2.5.1.6). Catalysed by S-adenosylmethionine synthetase: metK (ACJ5H2_11265).
- L-Serine => Pyruvate. L-Serine <=> Pyruvate + Ammonia (R00220, EC 4.3.1.19). Catalysed by threonine dehydratase: ilvA.
